One subsystem of Oscillatoria_formosa_PCC_6407_net_KBase_model (jackmeersman/ComputationalBiologyResearch), a genome-scale metabolic model of Kamptonema formosum PCC 6407: 3 reactions and 2 genes.
The model file names no subsystems; reactions are grouped by the subsystem or pathway that their identifiers have in BiGG, VMH, KEGG or MetaCyc, so a group may be only a fragment of its pathway.

1. 3-oxoadipate:NADP+ oxidoreductase, EC 1.3.1.32
   NADP + 3-Oxoadipate ⇌ NADPH + H+ + Maleylacetate  (cytosol_0)
   Genes: kb|g.32187.CDS.2329

2. 3-oxoadipate:NAD+ oxidoreductase, EC 1.3.1.32
   NAD + 3-Oxoadipate ⇌ NADH + H+ + Maleylacetate  (cytosol_0)
   Genes: kb|g.32187.CDS.2329

3. rxn03871, EC 3.1.2.-
   H2O + 2-Oxocyclohexane-1-carbonyl-CoA ⇌ 2 H+ + Pimeloyl-CoA  (cytosol_0)
   Genes: kb|g.32187.CDS.2093

Subsystem: Benzoate degradation